De Novo Triacylglycerol Biosynthesis TG(10:0/12:0/i-18:0) (SMP0031729, PW032628)

Organism: Homo sapiens
Category: Metabolic

Summary
A triglyceride (TG, triacylglycerol, TAG, or triacylglyceride) is an ester derived from glycerol and three fatty acids. Triglycerides are the main constituents of body fat in humans and other animals, as well as vegetable fat. They are also present in the blood to enable the bidirectional transference of adipose fat and blood glucose from the liver, and are a major component of human skin oils. (Wikipedia) De novo biosynthesis of triglycerides is also known as the phosphatidic acid pathway, and it is mainly associated with the liver and adipose tissue. All membrane-localized enzymes are coloured dark green in the image. First, dihydroxyacetone phosphate (or glycerone phosphate) from glycolysis is used by the cytosolic enzyme glycerol-3-phosphate dehydrogenase [NAD(+)] to synthesize sn-glycerol 3-phosphate. Second, the mitochondrial outer membrane enzyme glycerol-3-phosphate acyltransferase esterifies an acyl-group to the sn-1 position of sn-glycerol 3-phosphate to form 1-acyl-sn-glycerol 3-phosphate (lysophosphatidic acid or LPA). The next three steps are localized to the endoplasmic reticulum membrane. The enzyme 1-acyl-sn-glycerol-3-phosphate acyltransferase converts LPA into phosphatidic acid (1,2-diacyl-sn-glycerol 3-phosphate) by esterifying an acyl-group to the sn-2 position of the glycerol backbone. Next, magnesium-dependent phosphatidate phosphatase catalyzes the conversion of phosphatidic acid into diacylglycerol. Last, the enzyme diacylglycerol O-acyltransferase synthesizes triacylglycerol from diacylglycerol and a fatty acyl-CoA.

Reactions
1. NADH + Dihydroxyacetone phosphate + Hydrogen Ion => NAD + Glycerol 3-phosphate; catalysed by Glycerol-3-phosphate dehydrogenase [NAD(+)], cytoplasmic (GPD1)
2. Decanoyl-CoA + Glycerol 3-phosphate => Coenzyme A + LPA(10:0/0:0); catalysed by Glycerol-3-phosphate acyltransferase 1, mitochondrial (GPAM)
3. Lauroyl-CoA + LPA(10:0/0:0) => Coenzyme A + PA(10:0/12:0); catalysed by 1-acyl-sn-glycerol-3-phosphate acyltransferase alpha (AGPAT1)
4. PA(10:0/12:0) + Water => DG(10:0/12:0/0:0) + Phosphate; catalysed by Phosphatidate phosphatase LPIN1 (LPIN1)
5. Isooctadecanoyl-CoA + DG(10:0/12:0/0:0) => Coenzyme A + TG(10:0/12:0/i-18:0); catalysed by Diacylglycerol O-acyltransferase 1 (DGAT1)

Linked pathways
Glycolysis via Dihydroxyacetone phosphate

Proteins
Glycerol-3-phosphate acyltransferase 1, mitochondrial (GPAM, Q9HCL2); Glycerol-3-phosphate dehydrogenase [NAD(+)], cytoplasmic (GPD1, P21695); 1-acyl-sn-glycerol-3-phosphate acyltransferase alpha (AGPAT1, Q99943); Diacylglycerol O-acyltransferase 1 (DGAT1, O75907); Phosphatidate phosphatase LPIN1 (LPIN1, Q14693)

Metabolites
Coenzyme A; DG(10:0/12:0/0:0); Decanoyl-CoA; Dihydroxyacetone phosphate; Glycerol 3-phosphate; Hydrogen Ion; Isooctadecanoyl-CoA; LPA(10:0/0:0); Lauroyl-CoA; NAD; NADH; PA(10:0/12:0); Phosphate; TG(10:0/12:0/i-18:0); Water

References
PMID 18238778, PMID 21873652, PMID 16214399, PMID 8944226, PMID 24549054, PMID 7772607, PMID 14702039, PMID 17974005